847.8 (emmamglass/ProbioticsAndWomensHealth): Sulfur metabolism
Organism: Oxalobacter formigenes
5 reactions and 4 genes.
The model file names no subsystems; reactions are grouped by the subsystem or pathway that their identifiers have in BiGG, VMH, KEGG or MetaCyc, so a group may be only a fragment of its pathway.
Identifiers like frc:KX01_414 are KEGG genes, often of other species, which seem to stand in for this genome's matching genes.

1. thiosulfate:cyanide sulfurtranserase (rxn01416_c), EC 2.8.1.1
   HCN + H2S2O3 <=> Thiocyanate + H+ + Sulfite  (cytosol)
   Genes: frc:KX01_414

2. Phosphoadenylyl-Sulfate Reductase (Thioredoxin) (rxn33736_c), EC 1.8.4.8
   3-phosphoadenylylsulfate + trdrd <=> Adenosine 3-5-bisphosphate + H+ + Sulfite + trdox  (cytosol)
   Genes: pyc:TQ32_06270

3. alkanesulfonate, reduced-FMN:oxygen oxidoreductase (rxn07204_c), EC 1.14.14.5
   Alkanesulfonate + O2 + FMNH2 <=> H2O + FMN + Sulfite + RCHO  (cytosol)
   Genes: pam:PANA_1376

4. 3'-Phospho-5'-Adenylyl Sulfate 3'-Phosphohydrolase (rxn33222_c), EC 3.1.3.7
   H2O + 3-phosphoadenylylsulfate => Phosphate + APS  (cytosol)
   Genes: asoc:CB4_01890

5. L-Homocysteine Hydrogen-Sulfide-Lyase (Deaminating; 2-Oxobutanoate-Forming) (rxn00949_c), EC 4.4.1.2
   H2O + Homocysteine => NH3 + H+ + 2-Oxobutyrate + H2S  (cytosol)

Genes: frc:KX01_414, asoc:CB4_01890, pyc:TQ32_06270, pam:PANA_1376